irreversible_cochliobolus_maize_leaf_community (niazchebuet/mazie_CH): Biotin metabolism
Organism: an organism or community that the file does not name
29 reactions and 17 genes.
The model file names no subsystems; reactions are grouped by the subsystem or pathway that their identifiers have in BiGG, VMH, KEGG or MetaCyc, so a group may be only a fragment of its pathway.

1. dethiobiotin sulfur sulfurtransferase
   Sulfur Donor + Dethiobiotin + 2 H+ + 2 S-Adenosyl-L-Methionine + 2 e- -> Biotin + 2 L-Methionine + 2 5'-Deoxyadenosine  (compartment p)
   Genes: GRMZM2G095400

2. dethiobiotin sulfur sulfurtransferase
   Sulfur Donor + Dethiobiotin + 2 H+ + 2 e- + 2 S-Adenosyl-L-Methionine -> 2 5'-Deoxyadenosine + 2 L-Methionine + Biotin  (compartment x)
   Genes: GRMZM2G095400

3. dethiobiotin sulfur sulfurtransferase
   2 e- + Sulfur Donor + Dethiobiotin + 2 H+ + 2 S-Adenosyl-L-Methionine -> Biotin + 2 L-Methionine + 2 5'-Deoxyadenosine  (q)
   Genes: GRMZM2G095400

4. 6-Carboxyhyxanoate CoA ligase (AMP-forming)
   Pimelate + ATP + CoA -> 6-Carboxyhexanoyl-CoA + AMP + Diphosphate  (mitochondrion)
   Genes: GRMZM2G397055 or GRMZM2G442658 or GRMZM2G397055 or GRMZM2G152975 or GRMZM2G397055 or GRMZM2G379044 or GRMZM2G397055 or GRMZM2G152981 or GRMZM2G442658 or GRMZM2G152975 or GRMZM2G442658 or GRMZM2G379044 or GRMZM2G442658 or GRMZM2G152981 or GRMZM2G152975 or GRMZM2G379044 or GRMZM2G152975 or GRMZM2G152981 or GRMZM2G379044 or GRMZM2G152981

5. 6-Carboxyhexanoyl-CoA L-alanine C-carboxyhexanoyltransferase (decarboxylating) (fwd)
   L-Alanine + 6-Carboxyhexanoyl-CoA -> 8-Amino-7-Oxononanoate + CoA + CO2  (mitochondrion)
   Genes: GRMZM2G110932

6. S-Adenosyl-L-methionine 8-amino-7-oxononanoate aminotransferase
   S-Adenosyl-L-Methionine + 8-Amino-7-Oxononanoate -> S-Adenosyl-4-Methylthio-2-Oxobutanoate + 7,8-Diaminononanoate  (mitochondrion)
   Genes: GRMZM2G102156 or GRMZM2G127350 or GRMZM2G102156 or GRMZM2G107739 or GRMZM2G102156 or GRMZM2G093900 or GRMZM2G102156 or GRMZM2G010211 or GRMZM2G102156 or GRMZM2G030571 or GRMZM2G102156 or GRMZM2G080828 or GRMZM2G127350 or GRMZM2G107739 or GRMZM2G127350 or GRMZM2G093900 or GRMZM2G127350 or GRMZM2G010211 or GRMZM2G127350 or GRMZM2G030571 or GRMZM2G127350 or GRMZM2G080828 or GRMZM2G107739 or GRMZM2G093900 or GRMZM2G107739 or GRMZM2G010211 or GRMZM2G107739 or GRMZM2G030571 or GRMZM2G107739 or GRMZM2G080828 or GRMZM2G093900 or GRMZM2G010211 or GRMZM2G093900 or GRMZM2G030571 or GRMZM2G093900 or GRMZM2G080828 or GRMZM2G010211 or GRMZM2G030571 or GRMZM2G010211 or GRMZM2G080828 or GRMZM2G030571 or GRMZM2G080828

7. 7,8-Diaminononanoate carbon-dioxide cyclo-ligase
   7,8-Diaminononanoate + ATP + CO2 -> Dethiobiotin + ADP + Orthophosphate  (mitochondrion)

8. dethiobiotin sulfur sulfurtransferase
   2 e- + 2 H+ + 2 S-Adenosyl-L-Methionine + Dethiobiotin + Sulfur Donor -> 2 L-Methionine + 2 5'-Deoxyadenosine + Biotin  (mitochondrion)
   Genes: GRMZM2G095400

9. 6-Carboxyhexanoyl-CoA L-alanine C-carboxyhexanoyltransferase (decarboxylating) (rev)
   8-Amino-7-Oxononanoate + CoA + CO2 -> L-Alanine + 6-Carboxyhexanoyl-CoA  (mitochondrion)
   Genes: GRMZM2G110932

10. 6-Carboxyhyxanoate CoA ligase (AMP-forming)
   Pimelate + ATP + CoA -> 6-Carboxyhexanoyl-CoA + Diphosphate + AMP  (compartment p)
   Genes: GRMZM2G397055 or GRMZM2G442658 or GRMZM2G397055 or GRMZM2G152975 or GRMZM2G397055 or GRMZM2G379044 or GRMZM2G397055 or GRMZM2G152981 or GRMZM2G442658 or GRMZM2G152975 or GRMZM2G442658 or GRMZM2G379044 or GRMZM2G442658 or GRMZM2G152981 or GRMZM2G152975 or GRMZM2G379044 or GRMZM2G152975 or GRMZM2G152981 or GRMZM2G379044 or GRMZM2G152981

11. 6-Carboxyhexanoyl-CoA L-alanine C-carboxyhexanoyltransferase (decarboxylating) (fwd)
   L-Alanine + 6-Carboxyhexanoyl-CoA -> 8-Amino-7-Oxononanoate + CO2 + CoA  (compartment p)
   Genes: GRMZM2G110932

12. 6-Carboxyhexanoyl-CoA L-alanine C-carboxyhexanoyltransferase (decarboxylating) (rev)
   8-Amino-7-Oxononanoate + CO2 + CoA -> L-Alanine + 6-Carboxyhexanoyl-CoA  (compartment p)
   Genes: GRMZM2G110932

13. 6-Carboxyhyxanoate CoA ligase (AMP-forming)
   Pimelate + ATP + CoA -> 6-Carboxyhexanoyl-CoA + AMP + Diphosphate  (compartment x)
   Genes: GRMZM2G397055 or GRMZM2G442658 or GRMZM2G397055 or GRMZM2G152975 or GRMZM2G397055 or GRMZM2G379044 or GRMZM2G397055 or GRMZM2G152981 or GRMZM2G442658 or GRMZM2G152975 or GRMZM2G442658 or GRMZM2G379044 or GRMZM2G442658 or GRMZM2G152981 or GRMZM2G152975 or GRMZM2G379044 or GRMZM2G152975 or GRMZM2G152981 or GRMZM2G379044 or GRMZM2G152981

14. 6-Carboxyhexanoyl-CoA L-alanine C-carboxyhexanoyltransferase (decarboxylating) (fwd)
   L-Alanine + 6-Carboxyhexanoyl-CoA -> 8-Amino-7-Oxononanoate + CoA + CO2  (compartment x)
   Genes: GRMZM2G110932

15. 6-Carboxyhexanoyl-CoA L-alanine C-carboxyhexanoyltransferase (decarboxylating) (rev)
   8-Amino-7-Oxononanoate + CoA + CO2 -> L-Alanine + 6-Carboxyhexanoyl-CoA  (compartment x)
   Genes: GRMZM2G110932

16. 6-Carboxyhyxanoate CoA ligase (AMP-forming)
   Pimelate + ATP + CoA -> 6-Carboxyhexanoyl-CoA + AMP + Diphosphate  (nucleus)
   Genes: GRMZM2G397055 or GRMZM2G442658 or GRMZM2G397055 or GRMZM2G152975 or GRMZM2G397055 or GRMZM2G379044 or GRMZM2G397055 or GRMZM2G152981 or GRMZM2G442658 or GRMZM2G152975 or GRMZM2G442658 or GRMZM2G379044 or GRMZM2G442658 or GRMZM2G152981 or GRMZM2G152975 or GRMZM2G379044 or GRMZM2G152975 or GRMZM2G152981 or GRMZM2G379044 or GRMZM2G152981

17. 6-Carboxyhexanoyl-CoA L-alanine C-carboxyhexanoyltransferase (decarboxylating) (fwd)
   L-Alanine + 6-Carboxyhexanoyl-CoA -> 8-Amino-7-Oxononanoate + CoA + CO2  (nucleus)
   Genes: GRMZM2G110932

18. S-Adenosyl-L-methionine 8-amino-7-oxononanoate aminotransferase
   S-Adenosyl-L-Methionine + 8-Amino-7-Oxononanoate -> S-Adenosyl-4-Methylthio-2-Oxobutanoate + 7,8-Diaminononanoate  (nucleus)
   Genes: GRMZM2G102156 or GRMZM2G127350 or GRMZM2G102156 or GRMZM2G107739 or GRMZM2G102156 or GRMZM2G093900 or GRMZM2G102156 or GRMZM2G010211 or GRMZM2G102156 or GRMZM2G030571 or GRMZM2G102156 or GRMZM2G080828 or GRMZM2G127350 or GRMZM2G107739 or GRMZM2G127350 or GRMZM2G093900 or GRMZM2G127350 or GRMZM2G010211 or GRMZM2G127350 or GRMZM2G030571 or GRMZM2G127350 or GRMZM2G080828 or GRMZM2G107739 or GRMZM2G093900 or GRMZM2G107739 or GRMZM2G010211 or GRMZM2G107739 or GRMZM2G030571 or GRMZM2G107739 or GRMZM2G080828 or GRMZM2G093900 or GRMZM2G010211 or GRMZM2G093900 or GRMZM2G030571 or GRMZM2G093900 or GRMZM2G080828 or GRMZM2G010211 or GRMZM2G030571 or GRMZM2G010211 or GRMZM2G080828 or GRMZM2G030571 or GRMZM2G080828

19. 7,8-Diaminononanoate carbon-dioxide cyclo-ligase
   7,8-Diaminononanoate + ATP + CO2 -> Dethiobiotin + ADP + Orthophosphate  (nucleus)

20. dethiobiotin sulfur sulfurtransferase
   2 H+ + 2 S-Adenosyl-L-Methionine + Dethiobiotin + Sulfur Donor + 2 e- -> 2 L-Methionine + 2 5'-Deoxyadenosine + Biotin  (nucleus)
   Genes: GRMZM2G095400

21. 6-Carboxyhexanoyl-CoA L-alanine C-carboxyhexanoyltransferase (decarboxylating) (rev)
   8-Amino-7-Oxononanoate + CoA + CO2 -> L-Alanine + 6-Carboxyhexanoyl-CoA  (nucleus)
   Genes: GRMZM2G110932

22. 6-Carboxyhyxanoate CoA ligase (AMP-forming)
   Pimelate + CoA + ATP -> 6-Carboxyhexanoyl-CoA + Diphosphate + AMP  (q)
   Genes: GRMZM2G397055 or GRMZM2G442658 or GRMZM2G397055 or GRMZM2G152975 or GRMZM2G397055 or GRMZM2G379044 or GRMZM2G397055 or GRMZM2G152981 or GRMZM2G442658 or GRMZM2G152975 or GRMZM2G442658 or GRMZM2G379044 or GRMZM2G442658 or GRMZM2G152981 or GRMZM2G152975 or GRMZM2G379044 or GRMZM2G152975 or GRMZM2G152981 or GRMZM2G379044 or GRMZM2G152981

23. 6-Carboxyhexanoyl-CoA L-alanine C-carboxyhexanoyltransferase (decarboxylating) (fwd)
   L-Alanine + 6-Carboxyhexanoyl-CoA -> 8-Amino-7-Oxononanoate + CO2 + CoA  (q)
   Genes: GRMZM2G110932

24. 6-Carboxyhexanoyl-CoA L-alanine C-carboxyhexanoyltransferase (decarboxylating) (rev)
   8-Amino-7-Oxononanoate + CO2 + CoA -> L-Alanine + 6-Carboxyhexanoyl-CoA  (q)
   Genes: GRMZM2G110932

25. R04869
   2 H2O + Bccp-Monomers -> 2 Peptide + Biocytin  (mitochondrion)
   Genes: GRMZM2G107289 or GRMZM2G086801 or GRMZM2G107289 or GRMZM2G077463 or GRMZM2G086801 or GRMZM2G077463

26. R04869
   2 H2O + Bccp-Monomers -> Biocytin + 2 Peptide  (compartment p)
   Genes: GRMZM2G107289 or GRMZM2G086801 or GRMZM2G107289 or GRMZM2G077463 or GRMZM2G086801 or GRMZM2G077463

27. R04869
   Bccp-Monomers + 2 H2O -> 2 Peptide + Biocytin  (compartment x)
   Genes: GRMZM2G107289 or GRMZM2G086801 or GRMZM2G107289 or GRMZM2G077463 or GRMZM2G086801 or GRMZM2G077463

28. R04869
   2 H2O + Bccp-Monomers -> 2 Peptide + Biocytin  (nucleus)
   Genes: GRMZM2G107289 or GRMZM2G086801 or GRMZM2G107289 or GRMZM2G077463 or GRMZM2G086801 or GRMZM2G077463

29. R04869
   2 H2O + Bccp-Monomers -> Biocytin + 2 Peptide  (q)
   Genes: GRMZM2G107289 or GRMZM2G086801 or GRMZM2G107289 or GRMZM2G077463 or GRMZM2G086801 or GRMZM2G077463

Genes: GRMZM2G095400, GRMZM2G397055, GRMZM2G442658, GRMZM2G152975, GRMZM2G379044, GRMZM2G152981, GRMZM2G102156, GRMZM2G127350, GRMZM2G107739, GRMZM2G093900, GRMZM2G010211, GRMZM2G030571, GRMZM2G080828, GRMZM2G107289, GRMZM2G086801, GRMZM2G077463, GRMZM2G110932